One subsystem of Burkholderia.gladioli_7_model (LanCong07/maize), a genome-scale metabolic model of Burkholderia gladioli: 18 reactions and 2 genes.
The model file names no subsystems; reactions are grouped by the subsystem or pathway that their identifiers have in BiGG, VMH, KEGG or MetaCyc, so a group may be only a fragment of its pathway.

- 2 trans 4 cis decadienoyl CoA + H+ + Nicotinamide adenine dinucleotide phosphate - reduced -> Trans-Dec-2-enoyl-CoA + Nicotinamide adenine dinucleotide phosphate in the cytosol. 2 4 dienoyl CoA reductase, encoded by bin2_fa_44.
- ATP [cytosol] + Coenzyme A [cytosol] + H+ [periplasm] + 10 Phenyldecanoic acid [periplasm] -> AMP [cytosol] + H+ [cytosol] + Phenyl Decanoyl CoA Phe C100CoA [cytosol] + Diphosphate [cytosol]. Fatty acid  CoA ligase  Phenyl decanoate transport via vectoral Co A coupling, no gene assigned.
- Flavin adenine dinucleotide oxidized + Phenyl Decanoyl CoA Phe C100CoA + 2 H+ <-> Flavin adenine dinucleotide reduced + Phenyl deca 2 enoyl CoA in the cytosol. Acyl CoA dehydrogenase  Phenyldecanoyl CoA, encoded by bin2_fa_20.
- ATP [cytosol] + Coenzyme A [cytosol] + H+ [periplasm] + 9 Phenylnonanoic acid [periplasm] -> AMP [cytosol] + H+ [cytosol] + Phenyl nonanoyl CoA Phe C90CoA [cytosol] + Diphosphate [cytosol]. Fatty acid  CoA ligase  Phenyl nonanoate transport via vectoral Co A coupling, no gene assigned.
- Flavin adenine dinucleotide oxidized + Phenyl nonanoyl CoA Phe C90CoA + 2 H+ <-> Flavin adenine dinucleotide reduced + Phenyl nona 2 enoyl CoA in the cytosol. Acyl CoA dehydrogenase  Phenylnonanoyl CoA, encoded by bin2_fa_20.
- 3 Oxophenyldecanoyl CoA + Coenzyme A -> Acetyl-CoA + Phenyl Octanoyl CoA Phe C80CoA in the cytosol. Acetyl CoA C acyltransferase  3 oxophenyldecanoyl CoA, no gene assigned.
- Flavin adenine dinucleotide oxidized + Phenyl Octanoyl CoA Phe C80CoA + 2 H+ <-> Flavin adenine dinucleotide reduced + Phenyl octa 2 enoyl CoA in the cytosol. Acyl CoA dehydrogenase  Phenyloctanoyl CoA, encoded by bin2_fa_20.
- 3 Oxophenylnonanoyl CoA + Coenzyme A -> Acetyl-CoA + Phenyl Heptanoyl CoA Phe C70CoA in the cytosol. Acetyl CoA C acyltransferase  3 oxophenylnonanoyl CoA, no gene assigned.
- Flavin adenine dinucleotide oxidized + Phenyl Heptanoyl CoA Phe C70CoA + 2 H+ <-> Flavin adenine dinucleotide reduced + Phenyl hepta 2 enoyl CoA in the cytosol. Acyl CoA dehydrogenase  Phenylheptanoyl CoA, encoded by bin2_fa_20.
- 3 Oxophenyloctanoyl CoA + Coenzyme A -> Acetyl-CoA + Phenyl Hexanoyl CoA Phe C160CoA in the cytosol. Acetyl CoA C acyltransferase  3 oxophenyloctanoyl CoA, no gene assigned.
- Flavin adenine dinucleotide oxidized + Phenyl Hexanoyl CoA Phe C160CoA + 2 H+ <-> Flavin adenine dinucleotide reduced + Phenyl hexa 2 enoyl CoA in the cytosol. Acyl CoA dehydrogenase  Phenylhexanoyl CoA, encoded by bin2_fa_20.
- 3 Oxophenylheptanoyl CoA + Coenzyme A -> Acetyl-CoA + Phenyl Pentanoyl CoA Phe C50CoA in the cytosol. Acetyl CoA C acyltransferase  3 oxophenylheptanoyl CoA, no gene assigned.
- Flavin adenine dinucleotide oxidized + Phenyl Pentanoyl CoA Phe C50CoA + 2 H+ <-> Flavin adenine dinucleotide reduced + Phenyl pent 2 enoyl CoA in the cytosol. Acyl CoA dehydrogenase  Phenylpentanoyl CoA, encoded by bin2_fa_20.
- 3 Oxophenylhexanoyl CoA + Coenzyme A -> Acetyl-CoA + 4 Phenyl butyryl CoA Phe C4CoA in the cytosol. Acetyl CoA C acyltransferase  3 oxophenylhexanoyl CoA, no gene assigned.
- Flavin adenine dinucleotide oxidized + 4 Phenyl butyryl CoA Phe C4CoA + 2 H+ <-> Flavin adenine dinucleotide reduced + 4 Phenyl but 2 enoyl CoA in the cytosol. Acyl CoA dehydrogenase  Phenylbutyryl CoA, encoded by bin2_fa_20.
- 3 Oxophenylpentanoyl CoA + Coenzyme A -> Acetyl-CoA + 3 Phenyl propionyl CoA Phe C30 CoA in the cytosol. Acetyl CoA C acyltransferase  3 oxophenylpentaoyl CoA, no gene assigned.
- Flavin adenine dinucleotide oxidized + 3 Phenyl propionyl CoA Phe C30 CoA + 2 H+ <-> Cinnamoyl CoA + Flavin adenine dinucleotide reduced in the cytosol. Acyl CoA dehydrogenase  Phenylpropionyl CoA, encoded by bin2_fa_20.
- Cinnamoyl CoA + H2O -> Trans-Cinnamate + Coenzyme A + H+ in the cytosol. Cinnamoyl CoA Hydrolase, no gene assigned.

Subsystem: Fatty Acid Metabolism